BC (cumbof/muODE): gluconeogenesis I
Organism: an organism or community that the file does not name
24 reactions and 18 genes.

- NAD + L-Malate -> CO2 + Pyruvate + NADH in the cytosol. (S)-malate:NAD+ oxidoreductase (decarboxylating) (EC 1.1.1.38), encoded by CP022412_2_3475. KEGG R00214; MetaNetX MNXR101446.
- Pyruvate + H2O + ATP -> 3 H+ + Phosphate + AMP + Phosphoenolpyruvate in the cytosol. ATP:pyruvate,water phosphotransferase (EC 2.7.9.2), no gene assigned. KEGG R00199; MetaNetX MNXR103140.
- ATP + Oxaloacetate <-> CO2 + ADP + Phosphoenolpyruvate in the cytosol. ATP:oxaloacetate carboxy-lyase (transphosphorylating;phosphoenolpyruvate-forming) (EC 4.1.1.49), encoded by CP022412_2_441. KEGG R00341; MetaNetX MNXR103099.
- 2-Phospho-D-glycerate <-> H2O + Phosphoenolpyruvate in the cytosol. 2-phospho-D-glycerate hydro-lyase (phosphoenolpyruvate-forming) (EC 4.2.1.11), encoded by CP022412_2_1761. KEGG R00658; MetaNetX MNXR97932.
- NADP + L-Malate -> CO2 + Pyruvate + NADPH in the cytosol. (S)-Malate:NADP+ oxidoreductase(oxaloacetate-decarboxylating) (EC 1.1.1.40), encoded by CP022412_2_3475. KEGG R00216; MetaNetX MNXR101443.
- NAD + L-Malate <-> H+ + NADH + Oxaloacetate in the cytosol. (S)-malate:NAD+ oxidoreductase (EC 1.1.1.37), encoded by CP022412_2_1224. KEGG R00342; MetaNetX MNXR101439.
- H+ + Oxaloacetate -> CO2 + Pyruvate in the cytosol. oxaloacetate carboxy-lyase (pyruvate-forming) (EC 1.1.1.40), encoded by CP022412_2_3280 or CP022412_2_3288 or CP022412_2_3475. KEGG R00217; MetaNetX MNXR102097.
- H2O + D-fructose-1,6-bisphosphate -> Phosphate + D-fructose-6-phosphate in the cytosol. D-Fructose-1,6-bisphosphate 1-phosphohydrolase (EC 3.1.3.11), encoded by CP022412_2_2222. KEGG R00762; MetaNetX MNXR106670.
- D-glucose-6-phosphate <-> D-fructose-6-phosphate in the cytosol. D-glucose-6-phosphate aldose-ketose-isomerase (EC 5.3.1.9), encoded by CP022412_2_1379 or CP022412_2_3619 or CP022412_2_736. KEGG R00771; MetaNetX MNXR106678.
- beta-D-Glucose 6-phosphate <-> D-fructose-6-phosphate in the cytosol. beta-D-Glucose 6-phosphate ketol-isomerase (EC 5.3.1.9), encoded by CP022412_2_1379 or CP022412_2_3619 or CP022412_2_736.
- D-fructose-1,6-bisphosphate <-> Glycerone-phosphate + Glyceraldehyde3-phosphate in the cytosol. D-fructose-1,6-bisphosphate D-glyceraldehyde-3-phosphate-lyase (glycerone-phosphate-forming) (EC 4.1.2.13), encoded by CP022412_2_3222 or CP022412_2_3282. KEGG R01068; MetaNetX MNXR99459.
- Glyceraldehyde3-phosphate <-> Glycerone-phosphate in the cytosol. D-glyceraldehyde-3-phosphate aldose-ketose-isomerase (EC 5.3.1.1), encoded by CP022412_2_1239. KEGG R01015; MetaNetX MNXR104918.
- Sedoheptulose 1,7-bisphosphate <-> Glycerone-phosphate + D-Erythrose4-phosphate in the cytosol. Sedoheptulose 1,7-bisphosphate D-glyceraldehyde-3-phosphate-lyase (EC 4.1.2.13), encoded by CP022412_2_3222 or CP022412_2_3282. KEGG R01829; MetaNetX MNXR99461.
- D-fructose-1-phosphate <-> Glycerone-phosphate + D-Glyceraldehyde in the cytosol. D-Fructose 1-phosphate D-glyceraldehyde-3-phosphate-lyase (EC 4.1.2.13), encoded by CP022412_2_3222 or CP022412_2_3282. KEGG R02568; MetaNetX MNXR99460.
- 1,6-di-O-phosphonato-beta-D-fructofuranose <-> Glycerone-phosphate + Glyceraldehyde3-phosphate in the cytosol. beta-D-fructose-1,6-bisphosphate D-glyceraldehyde-3-phosphate-lyase (glycerone-phosphate-forming) (EC 4.1.2.13), encoded by CP022412_2_3222 or CP022412_2_3282.
- Phosphate + NAD + Glyceraldehyde3-phosphate <-> H+ + NADH + 1,3-Bisphospho-D-glycerate in the cytosol. D-Glyceraldehyde-3-phosphate:NAD+ oxidoreductase(phosphorylating) (EC 1.2.1.12), encoded by CP022412_2_1499. KEGG R01061; MetaNetX MNXR100040.
- ATP + 3-Phosphoglycerate <-> ADP + 1,3-Bisphospho-D-glycerate in the cytosol. ATP:3-phospho-D-glycerate 1-phosphotransferase (EC 2.7.2.3), encoded by CP022412_2_3263. KEGG R01512; MetaNetX MNXR102538.
- 2-Phospho-D-glycerate <-> 3-Phosphoglycerate in the cytosol. 2-Phospho-D-glycerate 2,3-phosphomutase (EC 5.4.2.12), encoded by CP022412_2_1278 or CP022412_2_3223 or CP022412_2_926. KEGG R01518; MetaNetX MNXR102547.
- D-glucose-6-phosphate <-> beta-D-Glucose 6-phosphate in the cytosol. alpha-D-Glucose 6-phosphate ketol-isomerase (EC 5.3.1.9), encoded by CP022412_2_1379 or CP022412_2_3619 or CP022412_2_736.
- NAD + 3-(3,5-Diiodo-4-hydroxyphenyl)lactate <-> H+ + NADH + 3,5-Diiodo-4-hydroxyphenylpyruvate in the cytosol. 3-(3,5-Diiodo-4-hydroxyphenyl)lactate:NAD+ oxidoreductase (EC 1.1.1.37), encoded by CP022412_2_1224. KEGG R03431; MetaNetX MNXR108165.
- 3-Phospho-D-erythronate <-> H2O + Phosphoenol-4-deoxy-3-tetrulosonate in the cytosol. 3-Phospho-D-erythronate hydro-lyase (EC 4.2.1.11), encoded by CP022412_2_1761. KEGG R04206; MetaNetX MNXR108733.
- 6-O-phosphonato-alpha-D-glucopyranose <-> 6-O-phosphonato-beta-D-fructofuranose in the cytosol. alpha-D-Glucose 6-phosphate ketol-isomerase (EC 5.3.1.9), encoded by CP022412_2_1379 or CP022412_2_3619 or CP022412_2_736.
- H2O + 1,6-di-O-phosphonato-beta-D-fructofuranose -> Phosphate + 6-O-phosphonato-beta-D-fructofuranose in the cytosol. beta-D-Fructose 1,6-bisphosphate 1-phosphohydrolase (EC 3.1.3.11), encoded by CP022412_2_2222.
- H2O + 1,6-di-O-phosphonato-beta-D-fructofuranose -> Phosphate + D-fructose-6-phosphate in the cytosol. Fructose-bisphosphatase (EC 3.1.3.11), encoded by CP022412_2_2222.

Genes: CP022412_2_3475, CP022412_2_3280, CP022412_2_3288, CP022412_2_441, CP022412_2_1224, CP022412_2_1761, CP022412_2_2222, CP022412_2_1379, CP022412_2_3619, CP022412_2_736, CP022412_2_1239, CP022412_2_1499, CP022412_2_3222, CP022412_2_3282, CP022412_2_3263, CP022412_2_1278, CP022412_2_3223, CP022412_2_926